Cardiolipin Biosynthesis CL(i-13:0/i-12:0/i-17:0/i-13:0) (SMP0057089, PW058010)

Organism: Homo sapiens
Category: Disease

Reactions
1. NADH + Dihydroxyacetone phosphate + Hydrogen Ion => NAD + Glycerol 3-phosphate; catalysed by Glycerol-3-phosphate dehydrogenase [NAD(+)], cytoplasmic (GPD1)
2. Isotridecanoyl-CoA + Glycerol 3-phosphate => Coenzyme A + LPA(i-13:0/0:0); catalysed by Glycerol-3-phosphate acyltransferase 1, mitochondrial (GPAM)
3. LPA(i-13:0/0:0) + Isododecanoyl-CoA => Coenzyme A + PA(i-13:0/i-12:0); catalysed by 1-acyl-sn-glycerol-3-phosphate acyltransferase epsilon (AGPAT5)
4. Cytidine triphosphate + PA(i-13:0/i-12:0) => CDP-DG(i-13:0/i-12:0) + Pyrophosphate; catalysed by Phosphatidate cytidylyltransferase 2 (CDS2); EC 2.7.7.41
5. CDP-DG(i-13:0/i-12:0) + Glycerol 3-phosphate => Cytidine monophosphate + PGP(i-13:0/i-12:0); catalysed by CDP-diacylglycerol--glycerol-3-phosphate 3-phosphatidyltransferase, mitochondrial (PGS1); EC 2.7.8.5
6. Water + PGP(i-13:0/i-12:0) => PG(i-13:0/i-12:0) + Phosphate; catalysed by Phosphatidylglycerophosphatase and protein-tyrosine phosphatase 1 (PTPMT1)
7. PG(i-13:0/i-12:0) + CDP-DG(i-17:0/i-13:0) => Cytidine monophosphate + CL(i-13:0/i-12:0/i-17:0/i-13:0); catalysed by Cardiolipin synthase (CRLS1)

Linked pathways
Glycolysis via Dihydroxyacetone phosphate

Proteins
Phosphatidate cytidylyltransferase 2 (CDS2, O95674); Cardiolipin synthase (CRLS1, Q9UJA2); CDP-diacylglycerol--glycerol-3-phosphate 3-phosphatidyltransferase, mitochondrial (PGS1, Q32NB8); Glycerol-3-phosphate acyltransferase 1, mitochondrial (GPAM, Q9HCL2); Glycerol-3-phosphate dehydrogenase [NAD(+)], cytoplasmic (GPD1, P21695); Phosphatidylglycerophosphatase and protein-tyrosine phosphatase 1 (PTPMT1, Q8WUK0); 1-acyl-sn-glycerol-3-phosphate acyltransferase epsilon (AGPAT5, Q9NUQ2)

Metabolites
CDP-DG(i-13:0/i-12:0); CDP-DG(i-17:0/i-13:0); CL(i-13:0/i-12:0/i-17:0/i-13:0); Coenzyme A; Cytidine monophosphate; Cytidine triphosphate; Dihydroxyacetone phosphate; Glycerol 3-phosphate; Hydrogen Ion; Isododecanoyl-CoA; Isotridecanoyl-CoA; LPA(i-13:0/0:0); NAD; NADH; PA(i-13:0/i-12:0); PG(i-13:0/i-12:0); PGP(i-13:0/i-12:0); Phosphate; Pyrophosphate; Water

Description
Cardiolipin (CL) is an important component of the inner mitochondrial membrane where it constitutes about 20% of the total lipid composition. It is essential for the optimal function of numerous enzymes that are involved in mitochondrial energy metabolism. (Wikipedia) Cardiolipin biosynthesis occurs mainly in the mitochondria, but there also exists an alternative synthesis route for CDP-diacylglycerol that takes place in the endoplasmic reticulum. This second route may supplement this pathway. All membrane-localized enzymes are coloured dark green in the image. First, dihydroxyacetone phosphate (or glycerone phosphate) from glycolysis is used by the cytosolic enzyme glycerol-3-phosphate dehydrogenase [NAD(+)] to synthesize sn-glycerol 3-phosphate. Second, the mitochondrial outer membrane enzyme glycerol-3-phosphate acyltransferase esterifies an acyl-group to the sn-1 position of sn-glycerol 3-phosphate to form 1-acyl-sn-glycerol 3-phosphate (lysophosphatidic acid or LPA). Third, the enzyme 1-acyl-sn-glycerol-3-phosphate acyltransferase converts LPA into phosphatidic acid (PA or 1,2-diacyl-sn-glycerol 3-phosphate) by esterifying an acyl-group to the sn-2 position of the glycerol backbone. PA is then transferred to the inner mitochondrial membrane to continue cardiolipin synthesis. Fourth, magnesium-dependent phosphatidate cytidylyltransferase catalyzes the conversion of PA into CDP-diacylglycerol. Fifth, CDP-diacylglycerol--glycerol-3-phosphate 3-phosphatidyltransferase synthesizes phosphatidylglycerophosphate (PGP). Sixth, phosphatidylglycerophosphatase and protein-tyrosine phosphatase dephosphorylates PGP to form phosphatidylglycerol (PG). Last, cardiolipin synthase catalyzes the synthesis of cardiolipin by transferring a phosphatidyl group from a second CDP-diacylglycerol to PG. It requires a divalent metal cation cofactor. Newly synthesized cardiolipins undergo remodeling, a process carried out by the enzyme tafazzin. A mutated tafazzin gene disrupts this post-synthetic remodeling and causes Barth syndrome (BTHS), an X-linked human disease (PMID: 16973164). BTHS patients seem to lack acyl specificity and consequently, many potential cardiolipin species can exist (PMID: 16226238).

References
PMID 16678169, PMID 21173190, PMID 22409430, PMID 18238778, PMID 16460752, PMID 24549054, PMID 7772607, PMID 14702039, PMID 17974005